Organism: Bos taurus
Category: Metabolic
Propagated by homology from PW035696

Summary:
A triglyceride (TG, triacylglycerol, TAG, or triacylglyceride) is an ester derived from glycerol and three fatty acids. Triglycerides are the main constituents of body fat in humans and other animals, as well as vegetable fat. They are also present in the blood to enable the bidirectional transference of adipose fat and blood glucose from the liver, and are a major component of human skin oils (Wikipedia). De novo biosynthesis of triglycerides is also known as the phosphatidic acid pathway, and it is mainly associated with the liver and adipose tissue. All membrane-localized enzymes are coloured dark green in the image. First, dihydroxyacetone phosphate (or glycerone phosphate) from glycolysis is used by the cytosolic enzyme glycerol-3-phosphate dehydrogenase [NAD(+)] to synthesize sn-glycerol 3-phosphate. Second, the mitochondrial outer membrane enzyme glycerol-3-phosphate acyltransferase esterifies an acyl-group to the sn-1 position of sn-glycerol 3-phosphate to form 1-acyl-sn-glycerol 3-phosphate (lysophosphatidic acid or LPA). The next three steps are localized to the endoplasmic reticulum membrane. The enzyme 1-acyl-sn-glycerol-3-phosphate acyltransferase converts LPA into phosphatidic acid (1,2-diacyl-sn-glycerol 3-phosphate) by esterifying an acyl-group to the sn-2 position of the glycerol backbone. Next, magnesium-dependent phosphatidate phosphatase catalyzes the conversion of phosphatidic acid into diacylglycerol. Last, the enzyme diacylglycerol O-acyltransferase synthesizes triacylglycerol from diacylglycerol and a fatty acyl-CoA.

Reactions and transport:
1. NADH + Dihydroxyacetone phosphate + Hydrogen Ion => NAD + Glycerol 3-phosphate; catalyst: Glycerol-3-phosphate dehydrogenase [NAD(+)], cytoplasmic (GPD1)
2. Eicosadienoyl-CoA + Glycerol 3-phosphate => Coenzyme A + LPA(20:2(11Z,14Z)/0:0); catalyst: Dihydroxyacetone phosphate acyltransferase (GNPAT)
3. Transport: LPA(20:2(11Z,14Z)/0:0) [Mitochondrial Outer Membrane] => LPA(20:2(11Z,14Z)/0:0) [Endoplasmic Reticulum Membrane]
4. Adrenoyl-CoA + LPA(20:2(11Z,14Z)/0:0) => Coenzyme A + PA(20:2(11Z,14Z)/22:4(7Z,10Z,13Z,16Z)); catalyst: 1-acyl-sn-glycerol-3-phosphate acyltransferase alpha (AGPAT1)
5. Water + PA(20:2(11Z,14Z)/22:4(7Z,10Z,13Z,16Z)) => DG(20:2(11Z,14Z)/22:4(7Z,10Z,13Z,16Z)/0:0) + Phosphate; catalyst: Lipin 1 (LPIN1)
6. Clupanodonoyl-CoA + DG(20:2(11Z,14Z)/22:4(7Z,10Z,13Z,16Z)/0:0) => Coenzyme A + TG(20:2(11Z,14Z)/22:4(7Z,10Z,13Z,16Z)/22:5(7Z,10Z,13Z,16Z,19Z)); catalyst: Diacylglycerol O-acyltransferase 1 (DGAT1)

Linked pathways:
Glycolysis via Dihydroxyacetone phosphate

Proteins:
Glycerol-3-phosphate dehydrogenase [NAD(+)], cytoplasmic (GPD1, Q5EA88); Dihydroxyacetone phosphate acyltransferase (GNPAT, A4IF87); Lipin 1 (LPIN1, E1BPE8); Diacylglycerol O-acyltransferase 1 (DGAT1, Q8MK44); 1-acyl-sn-glycerol-3-phosphate acyltransferase alpha (AGPAT1, Q95JH2)

Metabolites:
Adrenoyl-CoA; Clupanodonoyl-CoA; Coenzyme A; DG(20:2(11Z,14Z)/22:4(7Z,10Z,13Z,16Z)/0:0); Dihydroxyacetone phosphate; Eicosadienoyl-CoA; Glycerol 3-phosphate; Hydrogen Ion; LPA(20:2(11Z,14Z)/0:0); NAD; NADH; PA(20:2(11Z,14Z)/22:4(7Z,10Z,13Z,16Z)); Phosphate; TG(20:2(11Z,14Z)/22:4(7Z,10Z,13Z,16Z)/22:5(7Z,10Z,13Z,16Z,19Z)); Water

References:
PMID 8944226

Pathway: De Novo Triacylglycerol Biosynthesis TG(20:2(11Z,14Z)/22:4(7Z,10Z,13Z,16Z)/22:5(7Z,10Z,13Z,16Z,19Z)) (SMP0076572, PW077588)